Carbohydrates and related molecules in Blautia producta ATCC 27340 DSM 2950
Subsystem of EMBL GEMs Blautia producta ATCC 27340 DSM 2950, a genome-scale metabolic model of Blautia producta ATCC 27340 DSM 2950. It holds 10 reactions and 10 genes.
The model file names no subsystems; reactions are grouped by the subsystem or pathway that their identifiers have in BiGG, VMH, KEGG or MetaCyc, so a group may be only a fragment of its pathway.

reaction | equation | compartment | EC | gene rule | PMID
Arabinose reductase | L-Arabinose + H+ + NADPH ⇌ NADP+ + L Arabinitol | cytosol | 1.1.1.2, 1.1.1.21 | GXM18_RS01085 [WP_018597542_1] | -
FORAMD | H2O + Formamide → Formate + Ammonium | cytosol | 3.5.1.49 | GXM18_RS12295 [WP_018593407_1] | -
Glyoxalate carboligase | 2 Glyoxylate + H+ → CO2 + 2 Hydroxy 3 oxopropanoate | cytosol | 4.1.1.47 | - | -
2 hydroxy 3 oxopropionate reductase  NAD | (R)-Glycerate + NAD+ ⇌ H+ + NADH + 2 Hydroxy 3 oxopropanoate | cytosol | 1.1.1, 1.1.1.60 | GXM18_RS01655 [WP_018597953_1] | -
Gluconokinase | ATP + D Gluconate → 6-Phospho-D-gluconate + ADP + H+ | cytosol | 2.7.1.12 | GXM18_RS10990 [WP_018593139_1] | -
Inositol catabolic reactions  lumped | ATP + 2-Inosose → ADP + Dihydroxyacetone phosphate + 2 H+ + Malonate semialdehyde | cytosol | - | - | -
Alpha N arabinofuranosidase | 3 H2O + Alpha L Arabinan → 3 L-Arabinose | extracellular space | - | arfA [WP_018597712_1] or GXM18_RS26620 [WP_018598389_1] | -
Maltodextrin glucosidase  dextrin | 2 H2O + Dextrin → 2 D-Glucose | cytosol | - | GXM18_RS00230 [WP_026255672_1] | -
B phosphoglucomutase | Beta D glucose 6 phosphate ⇌ Beta D Glucose 1 phosphate | cytosol | 5.4.2.6 | pgmB [WP_018595318_1] | -
Salicin 6 phosphate glucohydrolase | H2O + Salicin 6-phosphate → D-Glucose 6-phosphate + 2 Hydroxymethyl phenol | cytosol | 3.2.1.86 | GXM18_RS22860 [WP_018593680_1] or GXM18_RS16085 [WP_018597052_1] | -